One subsystem of AGORA2 Lactobacillus paracasei UW1, a genome-scale metabolic model of Lactobacillus paracasei UW1, version 2.01: 15 reactions and 18 genes.
Reactions are grouped by the subsystem they have in other AGORA2 strains.

- ATP + 5-Phospho-alpha-D-ribose 1-diphosphate => Diphosphate + 1-(5-Phosphoribosyl)-ATP in the cytoplasm. ATP phosphoribosyltransferase (EC 2.4.2.17), encoded by 1051660.3.1459_1.peg or 1051660.3.1460_2.peg.
- H2O + 1-(5-Phosphoribosyl)-ATP => H+ + Diphosphate + 1-(5-Phosphoribosyl)-AMP in the cytoplasm. phosphoribosyl-ATP pyrophosphatase (EC 3.6.1.31), encoded by 1051660.3.1452_4.peg.
- H2O + 1-(5-Phosphoribosyl)-AMP => 1-(5-Phosphoribosyl)-5-[(5-phosphoribosylamino)methylideneamino]imidazole-4-carboxamide in the cytoplasm. phosphoribosyl-AMP cyclohydrolase (EC 3.5.4.19), encoded by 1051660.3.1453_5.peg.
- 1-(5-Phosphoribosyl)-5-[(5-phosphoribosylamino)methylideneamino]imidazole-4-carboxamide <=> 5-[(5-phospho-1-deoxyribulos-1-ylamino)methylideneamino]-1-(5-phosphoribosyl)imidazole-4-carboxamide in the cytoplasm. 1-(5-phosphoribosyl)-5-[(5-phosphoribosylamino)methylideneamino)imidazole-4-carboxamide isomerase (EC 5.3.1.16), encoded by 1051660.3.1455_6.peg.
- L-glutamine + 5-[(5-phospho-1-deoxyribulos-1-ylamino)methylideneamino]-1-(5-phosphoribosyl)imidazole-4-carboxamide => 5-Amino-1-(5-Phospho-D-ribosyl)imidazole-4-carboxamide + D-erythro-1-(Imidazol-4-yl)glycerol 3-phosphate + L-glutamate + H+ in the cytoplasm. Imidazole-glycerol-3-phosphate synthase (EC 2.4.2.-), encoded by 1051660.3.1456_7.peg.
- D-erythro-1-(Imidazol-4-yl)glycerol 3-phosphate => H2O + 3-(Imidazol-4-yl)-2-oxopropyl phosphate in the cytoplasm. imidazoleglycerol-phosphate dehydratase (EC 4.2.1.19), encoded by 1051660.3.1457_8.peg.
- 2-Oxoglutarate + L-Histidinol phosphate <=> L-glutamate + 3-(Imidazol-4-yl)-2-oxopropyl phosphate in the cytoplasm. Histidinol-phosphate aminotransferase (EC 2.6.1.9), encoded by 1051660.3.1462_9.peg.
- N-Formimidoyl-L-glutamate + H2O + H+ => Formamide + L-glutamate in the cytoplasm. formimidoylglutamase (EC 3.5.3.8), encoded by LCAUW1_RS05225.
- H2O + L-Histidinol phosphate => L-Histidinol + phosphate in the cytoplasm. histidinol-phosphatase (EC 3.1.3.15), encoded by 1051660.3.1215_11.peg or 1051660.3.2756_14.peg.
- H2O + L-Histidinol + 2 NAD+ => 3 H+ + L-histidine + 2 NADH in the cytoplasm. histidinol dehydrogenase (EC 1.1.1.23), encoded by 1051660.3.1458_15.peg.
- L-Histidinol + NAD+ <=> H+ + L-Histidinal + NADH in the cytoplasm. L-histidinol:NAD+ oxidoreductase, encoded by WP_003598706.1 or LCAUW1_RS06740 or LCAUW1_RS06740 or WP_003598706.1.
- H2O + L-Histidinal + NAD+ => 2 H+ + L-histidine + NADH in the cytoplasm. L-histidinal:NAD+ oxidoreductase, encoded by WP_003598706.1 or LCAUW1_RS06740 or LCAUW1_RS06740 or WP_003598706.1.
- H2O + imidazole-4-acetaldehyde + NAD+ => 2 H+ + imidazol-4-ylacetate + NADH in the cytoplasm. Imidazole Acetaldeyde Dehydrogenase (EC 1.2.1.3), encoded by WP_003599848.1.
- H2O + N-Formyl-L-aspartate <=> L-aspartate + Formate in the cytoplasm. N-Formyl-L-aspartate amidohydrolase, encoded by LCAUW1_RS04640 or WP_003599198.1.
- H2O + N-Formyl-L-glutamate => Formate + L-glutamate in the cytoplasm. Nforglu[c] amidohydrolase irreversible, encoded by LCAUW1_RS06205.

Subsystem: Histidine metabolism